Transport, Inner Membrane in an organism or community that the file does not name (part 1 of 2)
Subsystem of E. coli iJR904 (bioasp/meneco-pp), a genome-scale metabolic model of an organism or community that the file does not name. It holds 224 reactions.
The model file names no subsystems; reactions are grouped by the subsystem or pathway that their identifiers have in BiGG, VMH, KEGG or MetaCyc, so a group may be only a fragment of its pathway.

1. 1,2 diacylglycerol transport via flipping (periplasm to cytoplasm, n-C12:0) (12DGR120tipp)
   1,2-Diacyl-sn-glycerol (didodecanoyl, n-C12:0) [periplasm] => 1,2-Diacyl-sn-glycerol (didodecanoyl, n-C12:0) [cytosol]

2. 1,2 diacylglycerol transport via flipping (periplasm to cytoplasm, n-C14:0) (12DGR140tipp)
   1,2-Diacyl-sn-glycerol (ditetradecanoyl, n-C14:0) [periplasm] => 1,2-Diacyl-sn-glycerol (ditetradecanoyl, n-C14:0) [cytosol]

3. 1,2 diacylglycerol transport via flipping (periplasm to cytoplasm, n-C14:1) (12DGR141tipp)
   1,2-Diacyl-sn-glycerol (ditetradec-7-enoyl, n-C14:1) [periplasm] => 1,2-Diacyl-sn-glycerol (ditetradec-7-enoyl, n-C14:1) [cytosol]

4. 1,2 diacylglycerol transport via flipping (periplasm to cytoplasm, n-C16:1) (12DGR161tipp)
   1,2-Diacyl-sn-glycerol (dihexadec-9-enoyl, n-C16:1) [periplasm] => 1,2-Diacyl-sn-glycerol (dihexadec-9-enoyl, n-C16:1) [cytosol]

5. 1,2 diacylglycerol transport via flipping (periplasm to cytoplasm, n-C18:1) (12DGR181tipp)
   1,2-Diacyl-sn-glycerol (dioctadec-11-enoyl, n-C18:1) [periplasm] => 1,2-Diacyl-sn-glycerol (dioctadec-11-enoyl, n-C18:1) [cytosol]

6. (R)-Propane-1,2-diol facilitated transport (periplasm) (12PPDRtpp)
   (R)-Propane-1,2-diol [periplasm] <=> (R)-Propane-1,2-diol [cytosol]

7. 2,3-diaminopropionate transport in via proton symport (23DAPPAt2pp)
   2,3-diaminopropionate [periplasm] + H+ [periplasm] => H+ [cytosol] + 2,3-diaminopropionate [cytosol]

8. 2-Acyl-sn-glycero-3-phosphatidate (n-C14:0) transporter via facilitated diffusion (periplasm) (2AGPA140tipp)
   2-tetradecanoyl-sn-glycerol 3-phosphate [periplasm] => 2-tetradecanoyl-sn-glycerol 3-phosphate [cytosol]

9. 2-Acyl-sn-glycero-3-phosphatidate (n-C14:1) transporter via facilitated diffusion (periplasm) (2AGPA141tipp)
   2-tetradec-7-enoyl-sn-glycerol 3-phosphate [periplasm] => 2-tetradec-7-enoyl-sn-glycerol 3-phosphate [cytosol]

10. 2-Acyl-sn-glycero-3-phosphatidate (n-C16:1) transporter via facilitated diffusion (periplasm) (2AGPA161tipp)
   2-hexadec-9-enoyl-sn-glycerol 3-phosphate [periplasm] => 2-hexadec-9-enoyl-sn-glycerol 3-phosphate [cytosol]

11. 2-Acyl-sn-glycero-3-phosphatidate (n-C18:0) transporter via facilitated diffusion (periplasm) (2AGPA180tipp)
   2-octadecanoyl-sn-glycerol 3-phosphate [periplasm] => 2-octadecanoyl-sn-glycerol 3-phosphate [cytosol]

12. 2-Acyl-sn-glycero-3-phosphatidate (n-C18:1) transporter via facilitated diffusion (periplasm) (2AGPA181tipp)
   2-octadec-11-enoyl-sn-glycerol 3-phosphate [periplasm] => 2-octadec-11-enoyl-sn-glycerol 3-phosphate [cytosol]

13. 2-Acyl-sn-glycero-3-phosphoethanolamine (n-C12:0) transporter via facilitated diffusion (periplasm) (2AGPE120tipp)
   2-Acyl-sn-glycero-3-phosphoethanolamine (n-C12:0) [periplasm] => 2-Acyl-sn-glycero-3-phosphoethanolamine (n-C12:0) [cytosol]

14. 2-Acyl-sn-glycero-3-phosphoethanolamine (n-C14:0) transporter via facilitated diffusion (periplasm) (2AGPE140tipp)
   2-Acyl-sn-glycero-3-phosphoethanolamine (n-C14:0) [periplasm] => 2-Acyl-sn-glycero-3-phosphoethanolamine (n-C14:0) [cytosol]

15. 2-Acyl-sn-glycero-3-phosphoethanolamine (n-C14:1) transporter via facilitated diffusion (periplasm) (2AGPE141tipp)
   2-Acyl-sn-glycero-3-phosphoethanolamine (n-C14:1) [periplasm] => 2-Acyl-sn-glycero-3-phosphoethanolamine (n-C14:1) [cytosol]

16. 2-Acyl-sn-glycero-3-phosphoethanolamine (n-C16:0) transporter via facilitated diffusion (periplasm) (2AGPE160tipp)
   2-Acyl-sn-glycero-3-phosphoethanolamine (n-C16:0) [periplasm] => 2-Acyl-sn-glycero-3-phosphoethanolamine (n-C16:0) [cytosol]

17. 2-Acyl-sn-glycero-3-phosphoethanolamine (n-C16:1) transporter via facilitated diffusion (periplasm) (2AGPE161tipp)
   2-Acyl-sn-glycero-3-phosphoethanolamine (n-C16:1) [periplasm] => 2-Acyl-sn-glycero-3-phosphoethanolamine (n-C16:1) [cytosol]

18. 2-Acyl-sn-glycero-3-phosphoethanolamine (n-C18:0) transporter via facilitated diffusion (periplasm) (2AGPE180tipp)
   2-Acyl-sn-glycero-3-phosphoethanolamine (n-C18:0) [periplasm] => 2-Acyl-sn-glycero-3-phosphoethanolamine (n-C18:0) [cytosol]

19. 2-Acyl-sn-glycero-3-phosphoethanolamine (n-C18:1) transporter via facilitated diffusion (periplasm) (2AGPE181tipp)
   2-Acyl-sn-glycero-3-phosphoethanolamine (n-C18:1) [periplasm] => 2-Acyl-sn-glycero-3-phosphoethanolamine (n-C18:1) [cytosol]

20. 2-Acyl-sn-glycero-3-phosphoglycerol (n-C12:0) transporter via facilitated diffusion (periplasm) (2AGPG120tipp)
   2-Acyl-sn-glycero-3-phosphoglycerol (n-C12:0) [periplasm] => 2-Acyl-sn-glycero-3-phosphoglycerol (n-C12:0) [cytosol]

21. 2-Acyl-sn-glycero-3-phosphoglycerol (n-C14:0) transporter via facilitated diffusion (periplasm) (2AGPG140tipp)
   2-Acyl-sn-glycero-3-phosphoglycerol (n-C14:0) [periplasm] => 2-Acyl-sn-glycero-3-phosphoglycerol (n-C14:0) [cytosol]

22. 2-Acyl-sn-glycero-3-phosphoglycerol (n-C14:1) transporter via facilitated diffusion (periplasm) (2AGPG141tipp)
   2-Acyl-sn-glycero-3-phosphoglycerol (n-C14:1) [periplasm] => 2-Acyl-sn-glycero-3-phosphoglycerol (n-C14:1) [cytosol]

23. 2-Acyl-sn-glycero-3-phosphoglycerol (n-C18:0) transporter via facilitated diffusion (periplasm) (2AGPG180tipp)
   2-Acyl-sn-glycero-3-phosphoglycerol (n-C18:0) [periplasm] => 2-Acyl-sn-glycero-3-phosphoglycerol (n-C18:0) [cytosol]

24. 2-Acyl-sn-glycero-3-phosphoglycerol (n-C18:1) transporter via facilitated diffusion (periplasm) (2AGPG181tipp)
   2-Acyl-sn-glycero-3-phosphoglycerol (n-C18:1) [periplasm] => 2-Acyl-sn-glycero-3-phosphoglycerol (n-C18:1) [cytosol]

25. 3-hydroxypropionate transport via proton symport (periplasm) (3HPPtpp)
   3-Hydroxypropanoate [cytosol] + H+ [cytosol] => 3-Hydroxypropanoate [periplasm] + H+ [periplasm]

26. 5-Dehydro-D-gluconate transport via proton symport, reversible (periplasm) (5DGLCNt2rpp)
   5-Dehydro-D-gluconate [periplasm] + H+ [periplasm] <=> 5-Dehydro-D-gluconate [cytosol] + H+ [cytosol]

27. 5-Methylthio-D-ribose transport via proton symport (periplasm) (5MTRtpp)
   5-Methylthio-D-ribose [cytosol] + H+ [cytosol] => 5-Methylthio-D-ribose [periplasm] + H+ [periplasm]

28. Acetoacetate transport via proton symport  (periplasm) (ACACt2pp)
   Acetoacetate [periplasm] + H+ [periplasm] <=> H+ [cytosol] + Acetoacetate [cytosol]

29. N-Acetyl-D-glucosamine transport via PEP:Pyr PTS  (periplasm) (ACGAptspp)
   Phosphoenolpyruvate [cytosol] + N-Acetyl-D-glucosamine [periplasm] => Pyruvate [cytosol] + N-Acetyl-D-glucosamine 6-phosphate [cytosol]

30. N-acetyl-D-mannosamine transport via PTS  (periplasm) (ACMANAptspp)
   Phosphoenolpyruvate [cytosol] + N-Acetyl-D-mannosamine [periplasm] => Pyruvate [cytosol] + N-Acetyl-D-mannosamine 6-phosphate [cytosol]

31. N-acetylmuramate transport via PEP:Pyr PTS (periplasm) (ACMUMptspp)
   Phosphoenolpyruvate [cytosol] + N-Acetylmuramate [periplasm] => Pyruvate [cytosol] + N-acetylmuramate 6-phosphate [cytosol]

32. O-Acetyl-L-serine export via facilitated transport (ACSERtpp)
   O-Acetyl-L-serine [cytosol] => O-Acetyl-L-serine [periplasm]

33. Adenine transport via proton symport (reversible) (periplasm) (ADEt2rpp)
   Adenine [periplasm] + H+ [periplasm] <=> H+ [cytosol] + Adenine [cytosol]

34. Adenosine transport in via proton symport (periplasm) (ADNt2pp)
   Adenosine [periplasm] + H+ [periplasm] => H+ [cytosol] + Adenosine [cytosol]

35. Adenosylcobalamin transport via ABC system (periplasm) (ADOCBLabcpp)
   ATP C10H12N5O13P3 [cytosol] + H2O [cytosol] + Adenosylcobalamin [periplasm] => ADP C10H12N5O10P2 [cytosol] + H+ [cytosol] + Adenosylcobalamin [cytosol] + Phosphate [cytosol]

36. D-alanyl-D-alanine (DalaDala) transport via ABC system (periplasm) (ALAALAabcpp)
   ATP C10H12N5O13P3 [cytosol] + H2O [cytosol] + D-Alanyl-D-alanine [periplasm] => ADP C10H12N5O10P2 [cytosol] + H+ [cytosol] + D-Alanyl-D-alanine [cytosol] + Phosphate [cytosol]

37. L-alanine transport via ABC system (periplasm) (ALAabcpp)
   ATP C10H12N5O13P3 [cytosol] + H2O [cytosol] + ala-L [periplasm] => ADP C10H12N5O10P2 [cytosol] + H+ [cytosol] + ala-L [cytosol] + Phosphate [cytosol]

38. L-alanine transport in via proton symport (periplasm) (ALAt2pp)
   ala-L [periplasm] + H+ [periplasm] => H+ [cytosol] + ala-L [cytosol]

39. L-alanine transport in via sodium symport (periplasm) (ALAt4pp)
   ala-L [periplasm] + Sodium [periplasm] => ala-L [cytosol] + Sodium [cytosol]

40. Allantoin transport in via proton symport (periplasm) (ALLTNt2rpp)
   Allantoin [periplasm] + H+ [periplasm] <=> H+ [cytosol] + Allantoin [cytosol]

41. Aerobactin transport via ABC system (periplasm) (ARBTNabcpp)
   ATP C10H12N5O13P3 [cytosol] + H2O [cytosol] + arbtn-fe3 [periplasm] => ADP C10H12N5O10P2 [cytosol] + H+ [cytosol] + arbtn-fe3 [cytosol] + Phosphate [cytosol]

42. Arbutin transport via PEP:Pyr PTS (periplasm) (ARBTptspp)
   Phosphoenolpyruvate [cytosol] + Arbutin C12H16O7 [periplasm] => Pyruvate [cytosol] + Arbutin 6-phosphate [cytosol]

43. L-arabinose transport via ABC system (periplasm) (ARBabcpp), EC 3.6.3.17
   ATP C10H12N5O13P3 [cytosol] + H2O [cytosol] + arab-L [periplasm] => ADP C10H12N5O10P2 [cytosol] + H+ [cytosol] + Phosphate [cytosol] + arab-L [cytosol]

44. L-asparagine transport via ABC system (periplasm) (ASNabcpp)
   ATP C10H12N5O13P3 [cytosol] + H2O [cytosol] + asn-L [periplasm] => ADP C10H12N5O10P2 [cytosol] + H+ [cytosol] + Phosphate [cytosol] + asn-L [cytosol]

45. Arsenite efflux via ATP hydrolysis (periplasm) (ASO3t8pp), EC 3.6.3.16
   Arsenite [cytosol] + ATP C10H12N5O13P3 [cytosol] + H2O [cytosol] => ADP C10H12N5O10P2 [cytosol] + H+ [cytosol] + Arsenite [periplasm] + Phosphate [cytosol]

46. L-aspartate transport via ABC system (periplasm) (ASPabcpp), EC 3.6.3.21
   ATP C10H12N5O13P3 [cytosol] + H2O [cytosol] + asp-L [periplasm] => ADP C10H12N5O10P2 [cytosol] + H+ [cytosol] + asp-L [cytosol] + Phosphate [cytosol]

47. Succinate:aspartate antiporter (periplasm) (SUCASPtpp)
   Succinate [cytosol] + asp-L [periplasm] <=> asp-L [cytosol] + Succinate [periplasm]

48. Succinate transport via proton symport (2 H) (periplasm) (SUCCt2_2pp)
   2 H+ [periplasm] + Succinate [periplasm] => Succinate [cytosol] + 2 H+ [cytosol]

49. Succinate:fumarate antiporter (periplasm) (SUCFUMtpp)
   Succinate [cytosol] + Fumarate [periplasm] <=> Succinate [periplasm] + Fumarate [cytosol]

50. Succintate transport via proton symport (3 H) (periplasm) (SUCCt2_3pp)
   3 H+ [periplasm] + Succinate [periplasm] => Succinate [cytosol] + 3 H+ [cytosol]

51. Succinate:malate antiporter (periplasm) (SUCMALtpp)
   Succinate [cytosol] + mal-L [periplasm] <=> Succinate [periplasm] + mal-L [cytosol]

52. L-malate transport out via proton antiport (periplasm) (MALt3pp)
   mal-L [cytosol] + H+ [periplasm] => H+ [cytosol] + mal-L [periplasm]

53. Malate transport via proton symport (2 H) (periplasm) (MALt2_2pp)
   2 H+ [periplasm] + mal-L [periplasm] => 2 H+ [cytosol] + mal-L [cytosol]

54. Malate transport via proton symport (3 H) (periplasm) (MALt2_3pp)
   3 H+ [periplasm] + mal-L [periplasm] => 3 H+ [cytosol] + mal-L [cytosol]

55. Tartrate/succinate antiporter (periplasm) (TARTRt7pp)
   Succinate [cytosol] + tartr-L [periplasm] <=> tartr-L [cytosol] + Succinate [periplasm]

56. Aspartate transport via proton symport (2 H) (periplasm) (ASPt2_2pp)
   asp-L [periplasm] + 2 H+ [periplasm] => 2 H+ [cytosol] + asp-L [cytosol]

57. L-aspartate transport in via proton symport (periplasm) (ASPt2pp)
   asp-L [periplasm] + H+ [periplasm] => H+ [cytosol] + asp-L [cytosol]

58. Biotin transport via proton symport (periplasm) (BTNt2ipp)
   Biotin [periplasm] + H+ [periplasm] => H+ [cytosol] + Biotin [cytosol]

59. Butanesulfonate transport via ABC system (periplasm) (BUTSO3abcpp)
   ATP C10H12N5O13P3 [cytosol] + H2O [cytosol] + Butanesulfonate [periplasm] => Butanesulfonate [cytosol] + ADP C10H12N5O10P2 [cytosol] + H+ [cytosol] + Phosphate [cytosol]

60. Butyrate transport via proton symport, reversible (periplasm) (BUTt2rpp)
   Butyrate (n-C4:0) [periplasm] + H+ [periplasm] <=> Butyrate (n-C4:0) [cytosol] + H+ [cytosol]

61. Lysine/Cadaverine antiporter (periplasm) (CADVtpp)
   1,5-Diaminopentane [cytosol] + H+ [periplasm] + lys-L [periplasm] => H+ [cytosol] + 1,5-Diaminopentane [periplasm] + lys-L [cytosol]

62. Cob(1)alamin transport via ABC system (periplasm) (CBL1abcpp), EC 3.6.3.33
   ATP C10H12N5O13P3 [cytosol] + H2O [cytosol] + Cob(I)alamin [periplasm] => ADP C10H12N5O10P2 [cytosol] + H+ [cytosol] + Cob(I)alamin [cytosol] + Phosphate [cytosol]

63. L-Cysteinylglycine (Cys-Gly) transport via ABC system (periplasm) (CGLYabcpp)
   ATP C10H12N5O13P3 [cytosol] + H2O [cytosol] + Cys Gly C5H10N2O3S [periplasm] => ADP C10H12N5O10P2 [cytosol] + H+ [cytosol] + Cys Gly C5H10N2O3S [cytosol] + Phosphate [cytosol]

64. Choline transport via ABC system (periplasm) (CHLabcpp)
   ATP C10H12N5O13P3 [cytosol] + H2O [cytosol] + Choline C5H14NO [periplasm] => Choline C5H14NO [cytosol] + ADP C10H12N5O10P2 [cytosol] + H+ [cytosol] + Phosphate [cytosol]

65. Choline transport via proton symport (periplasm) (CHLt2pp)
   Choline C5H14NO [periplasm] + H+ [periplasm] => Choline C5H14NO [cytosol] + H+ [cytosol]

66. Chitobiose transport via PEP:Pyr PTS (periplasm) (CHTBSptspp)
   Phosphoenolpyruvate [cytosol] + N,N'-diacetylchitobiose [periplasm] => Pyruvate [cytosol] + Diacetylchitobiose-6-phosphate [cytosol]

67. Citrate transport out via proton antiport (periplasm) (CITt3pp)
   Citrate [cytosol] + H+ [periplasm] => Citrate [periplasm] + H+ [cytosol]

68. CO2 transporter via diffusion (periplasm) (CO2tpp)
   CO2 [periplasm] <=> CO2 [cytosol]

69. Coprogen transport via ABC system (periplasm) (CPGNabcpp)
   ATP C10H12N5O13P3 [cytosol] + H2O [cytosol] + Coprogen [periplasm] => ADP C10H12N5O10P2 [cytosol] + H+ [cytosol] + Phosphate [cytosol] + Coprogen [cytosol]

70. L-carnitine transport via ABC system (periplasm) (CRNabcpp)
   ATP C10H12N5O13P3 [cytosol] + H2O [cytosol] + L-Carnitine [periplasm] => ADP C10H12N5O10P2 [cytosol] + H+ [cytosol] + Phosphate [cytosol] + L-Carnitine [cytosol]

71. Carnitine/butyrobetaine antiporter (periplasm) (CRNt7pp)
   Gamma-butyrobetaine [cytosol] + L-Carnitine [periplasm] => Gamma-butyrobetaine [periplasm] + L-Carnitine [cytosol]

72. Cyanate transport via proton symport (periplasm) (CYNTt2pp)
   Cyanate [periplasm] + H+ [periplasm] => H+ [cytosol] + Cyanate [cytosol]

73. L-cysteine uptake via ABC system (periplasm) (CYSabcpp), EC 3.6.3.21
   ATP C10H12N5O13P3 [cytosol] + H2O [cytosol] + cys-L [periplasm] => ADP C10H12N5O10P2 [cytosol] + H+ [cytosol] + cys-L [cytosol] + Phosphate [cytosol]

74. Deoxyadenosine transport in via proton symport (periplasm) (DADNt2pp)
   dad-2 [periplasm] + H+ [periplasm] => H+ [cytosol] + dad-2 [cytosol]

75. D-alanine transport in via proton symport (periplasm) (DALAt2pp)
   ala-D [periplasm] + H+ [periplasm] => H+ [cytosol] + ala-D [cytosol]

76. M-diaminopimelic acid ABC transport (periplasm) (DAPabcpp)
   ATP C10H12N5O13P3 [cytosol] + H2O [cytosol] + Meso-2,6-Diaminoheptanedioate [periplasm] => ADP C10H12N5O10P2 [cytosol] + H+ [cytosol] + Phosphate [cytosol] + Meso-2,6-Diaminoheptanedioate [cytosol]

77. Deoxycytidine transport in via proton symport (periplasm) (DCYTt2pp)
   Deoxycytidine [periplasm] + H+ [periplasm] => H+ [cytosol] + Deoxycytidine [cytosol]

78. Deoxyguanosine transport in via proton symport (periplasm) (DGSNt2pp)
   Deoxyguanosine [periplasm] + H+ [periplasm] => H+ [cytosol] + Deoxyguanosine [cytosol]

79. Dihydroxyacetone transport via facilitated diffusion (periplasm) (DHAtpp)
   Dihydroxyacetone [periplasm] <=> Dihydroxyacetone [cytosol]

80. Deoxyinosine transport in via proton symport (periplasm) (DINSt2pp)
   Deoxyinosine [periplasm] + H+ [periplasm] => H+ [cytosol] + Deoxyinosine [cytosol]

81. Dimethyl sulfoxide transport via diffusion (periplasm) (DMSOtpp)
   Dimethyl sulfoxide [periplasm] <=> Dimethyl sulfoxide [cytosol]

82. D-serine transport in via proton symport (periplasm) (DSERt2pp)
   H+ [periplasm] + ser-D [periplasm] => H+ [cytosol] + ser-D [cytosol]

83. Deoxyuridine transport in via proton symport (periplasm) (DURIt2pp)
   Deoxyuridine [periplasm] + H+ [periplasm] => H+ [cytosol] + Deoxyuridine [cytosol]

84. Ethanolamine transport in via proton symport (ETHAt2pp)
   Ethanolamine [periplasm] + H+ [periplasm] => H+ [cytosol] + Ethanolamine [cytosol]

85. Ethanesulfonate transport via ABC system (periplasm) (ETHSO3abcpp)
   ATP C10H12N5O13P3 [cytosol] + H2O [cytosol] + Ethanesulfonate [periplasm] => ADP C10H12N5O10P2 [cytosol] + H+ [cytosol] + Ethanesulfonate [cytosol] + Phosphate [cytosol]

86. Ethanol reversible transport via diffusion (periplasm) (ETOHtrpp)
   Ethanol [periplasm] <=> Ethanol [cytosol]

87. Formaldehyde transport via diffusion (periplasm) (FALDtpp)
   Formaldehyde [periplasm] <=> Formaldehyde [cytosol]

88. Enterochelin transport (secretion) (FEENTERtpp)
   Enterochelin [cytosol] + H+ [periplasm] => H+ [cytosol] + Enterochelin [periplasm]

89. Fructoselysine transport via proton symport (periplasm) (FRULYSt2pp)
   Fructoselysine [periplasm] + H+ [periplasm] => H+ [cytosol] + Fructoselysine [cytosol]

90. Fructose transport via PEP:Pyr PTS (f6p generating) (periplasm) (FRUpts2pp)
   Phosphoenolpyruvate [cytosol] + D-Fructose [periplasm] => Pyruvate [cytosol] + D-Fructose 6-phosphate [cytosol]

91. L-fucose transport via proton symport (periplasm) (FUCtpp)
   fuc-L [periplasm] + H+ [periplasm] <=> H+ [cytosol] + fuc-L [cytosol]

92. Fumarate transport via proton symport (2 H) (periplasm) (FUMt2_2pp)
   Fumarate [periplasm] + 2 H+ [periplasm] => 2 H+ [cytosol] + Fumarate [cytosol]

93. Fumarate transport via proton symport (3 H) (periplasm) (FUMt2_3pp)
   Fumarate [periplasm] + 3 H+ [periplasm] => 3 H+ [cytosol] + Fumarate [cytosol]

94. Sn-glycerol-3-phosphocholine transport via ABC system (periplasm) (G3PCabcpp)
   ATP C10H12N5O13P3 [cytosol] + H2O [cytosol] + Sn-Glycero-3-phosphocholine [periplasm] => Sn-Glycero-3-phosphocholine [cytosol] + ADP C10H12N5O10P2 [cytosol] + H+ [cytosol] + Phosphate [cytosol]

95. Sn-glycerol-3-phosphoethanolamine transport via ABC system (periplasm) (G3PEabcpp)
   ATP C10H12N5O13P3 [cytosol] + H2O [cytosol] + Sn-Glycero-3-phosphoethanolamine [periplasm] => Sn-Glycero-3-phosphoethanolamine [cytosol] + ADP C10H12N5O10P2 [cytosol] + H+ [cytosol] + Phosphate [cytosol]

96. Sn-glycerol-3-phosphoglycerol transport via ABC system (periplasm) (G3PGabcpp)
   ATP C10H12N5O13P3 [cytosol] + H2O [cytosol] + Glycerophosphoglycerol [periplasm] => ADP C10H12N5O10P2 [cytosol] + H+ [cytosol] + Glycerophosphoglycerol [cytosol] + Phosphate [cytosol]

97. Sn-glycerol-3-phosphoethanolamine transport via ABC system (periplasm) (G3PIabcpp)
   ATP C10H12N5O13P3 [cytosol] + H2O [cytosol] + Sn-Glycero-3-phospho-1-inositol [periplasm] => Sn-Glycero-3-phospho-1-inositol [cytosol] + ADP C10H12N5O10P2 [cytosol] + H+ [cytosol] + Phosphate [cytosol]

98. Sn-glycerol-3-phosphoserine transport via ABC system (periplasm) (G3PSabcpp)
   ATP C10H12N5O13P3 [cytosol] + H2O [cytosol] + Glycerophosphoserine [periplasm] => ADP C10H12N5O10P2 [cytosol] + H+ [cytosol] + Phosphate [cytosol] + Glycerophosphoserine [cytosol]

99. D-galactonate transport via proton symport (periplasm) (GALCTNt2pp)
   galctn-D [periplasm] + H+ [periplasm] => galctn-D [cytosol] + H+ [cytosol]

100. D-galacturonate transport via proton symport, reversible (periplasm) (GALURt2rpp)
   D-Galacturonate [periplasm] + H+ [periplasm] <=> D-Galacturonate [cytosol] + H+ [cytosol]

101. D-galactose transport in via proton symport (periplasm) (GALt2pp)
   D-Galactose [periplasm] + H+ [periplasm] => H+ [cytosol] + D-Galactose [cytosol]

102. D-gluconate transport via proton symport, reversible (periplasm) (GLCNt2rpp)
   D-Gluconate [periplasm] + H+ [periplasm] <=> H+ [cytosol] + D-Gluconate [cytosol]

103. D-glucuronate transport via proton symport, reversible (periplasm) (GLCURt2rpp)
   D-Glucuronate [periplasm] + H+ [periplasm] <=> H+ [cytosol] + D-Glucuronate [cytosol]

104. D-glucose transport via ABC system (periplasm) (GLCabcpp), EC 3.6.3.17
   ATP C10H12N5O13P3 [cytosol] + H2O [cytosol] + glc-D [periplasm] => ADP C10H12N5O10P2 [cytosol] + H+ [cytosol] + Phosphate [cytosol] + glc-D [cytosol]

105. D-glucose transport via PEP:Pyr PTS (periplasm) (GLCptspp)
   Phosphoenolpyruvate [cytosol] + glc-D [periplasm] => Pyruvate [cytosol] + D-Glucose 6-phosphate [cytosol]

106. D-glucose transport in via proton symport (periplasm) (GLCt2pp)
   glc-D [periplasm] + H+ [periplasm] => H+ [cytosol] + glc-D [cytosol]

107. L-glutamine transport via ABC system (periplasm) (GLNabcpp), EC 3.6.3.21
   ATP C10H12N5O13P3 [cytosol] + H2O [cytosol] + gln-L [periplasm] => ADP C10H12N5O10P2 [cytosol] + H+ [cytosol] + Phosphate [cytosol] + gln-L [cytosol]

108. 4-aminobutyrate/glutamate antiport (periplasm) (GLUABUTt7pp)
   4-Aminobutanoate [cytosol] + glu-L [periplasm] <=> glu-L [cytosol] + 4-Aminobutanoate [periplasm]

109. L-glutamate transport via proton symport, reversible (periplasm) (GLUt2rpp)
   glu-L [periplasm] + H+ [periplasm] <=> H+ [cytosol] + glu-L [cytosol]

110. L-glutamate transport via ABC system (periplasm) (GLUabcpp), EC 3.6.3.21
   ATP C10H12N5O13P3 [cytosol] + H2O [cytosol] + glu-L [periplasm] => ADP C10H12N5O10P2 [cytosol] + H+ [cytosol] + glu-L [cytosol] + Phosphate [cytosol]

111. Sn-Glycerol 2-phosphate transport via ABC system (periplasm) (GLYC2Pabcpp)
   ATP C10H12N5O13P3 [cytosol] + H2O [cytosol] + Glycerol 2-phosphate [periplasm] => ADP C10H12N5O10P2 [cytosol] + H+ [cytosol] + Glycerol 2-phosphate [cytosol] + Phosphate [cytosol]

112. Sn-Glycerol 3-phosphate transport via ABC system (periplasm) (GLYC3Pabcpp), EC 3.6.3.20
   ATP C10H12N5O13P3 [cytosol] + H2O [cytosol] + Glycerol 3-phosphate [periplasm] => ADP C10H12N5O10P2 [cytosol] + H+ [cytosol] + Phosphate [cytosol] + Glycerol 3-phosphate [cytosol]

113. Glycerol-3-phosphate : phosphate antiporter (periplasm) (GLYC3Pt6pp)
   Phosphate [cytosol] + Glycerol 3-phosphate [periplasm] => Phosphate [periplasm] + Glycerol 3-phosphate [cytosol]

114. D-glycerate transport via proton symport, reversible (periplasm) (GLYCAt2rpp)
   (R)-Glycerate [periplasm] + H+ [periplasm] <=> H+ [cytosol] + (R)-Glycerate [cytosol]

115. Glycolate transport via proton symport, reversible (periplasm) (GLYCLTt2rpp)
   Glycolate C2H3O3 [periplasm] + H+ [periplasm] <=> H+ [cytosol] + Glycolate C2H3O3 [cytosol]

116. Glycolate transport via sodium symport (periplasm) (GLYCLTt4pp)
   Glycolate C2H3O3 [periplasm] + Sodium [periplasm] => Sodium [cytosol] + Glycolate C2H3O3 [cytosol]